1262804.0 (lanl/friendlyNets): Propanoate metabolism
Organism: Clostridium sp. CAG:417
3 reactions and 3 genes.
The model file names no subsystems; reactions are grouped by the subsystem or pathway that their identifiers have in BiGG, VMH, KEGG or MetaCyc, so a group may be only a fragment of its pathway.

1. propanoyl-CoA:formate C-propanoyltransferase (rxn04794_c0), EC 2.3.1.-, 2.3.1.54
   2-Oxobutyrate + CoA ⇌ Propionyl-CoA + Formate  (cytosol)
   Genes: CDC62398.1

2. propanoyl-CoA:phosphate propanoyltransferase (rxn00670_c0), EC 2.3.1.-, 2.3.1.222, 2.3.1.8
   Phosphate + Propionyl-CoA ⇌ Propionyl phosphate + CoA  (cytosol)
   Genes: CDC61117.1

3. Propane-1,2-diol:NAD+ oxidoreductase (rxn01615_c0), EC 1.1.1.77
   1,2-Propanediol + NAD ⇌ L-Lactaldehyde + NADH + H+  (cytosol)
   Genes: CDC61505.1